KBase model GCF_001620305.1: Reactions with no subsystem (part 2 of 2)
Organism: Rhodococcoides fascians D188
236 reactions and 254 genes.

117. 12-methyl-trans-tetra-dec-2-enoyl-ACP:NADP+ oxidoreductase (A-specific) (rxn05378_c0), EC 1.3.1.0
   NADPH + H+ + 12-methyl-trans-tetra-dec-2-enoyl-ACP → NADP + 12-methyl-tetra-decanoyl-ACP  (cytosol)
   Genes: A3L23_RS00795 and A3L23_RS14955

118. 10-methyl-trans-dodec-2-enoyl-ACP:NAD+ oxidoreductase (A-specific) (rxn05436_c0), EC 1.3.1.0
   NADH + H+ + 10-methyl-trans-dodec-2-enoyl-ACP → NAD + 10-methyl-dodecanoyl-ACP  (cytosol)
   Genes: A3L23_RS21290

119. 8-methyl-trans-dec-2-enoyl-ACP:NADP+ oxidoreductase (A-specific) (rxn05370_c0), EC 1.3.1.0
   NADPH + H+ + 8-methyl-trans-dec-2-enoyl-ACP → NADP + 8-methyl-decanoyl-ACP  (cytosol)
   Genes: A3L23_RS00795 and A3L23_RS14955

120. 6-methyl-trans-oct-2-enoyl-ACP:NADP+ oxidoreductase (A-specific) (rxn05366_c0), EC 1.3.1.0
   NADPH + H+ + 6-methyl-trans-oct-2-enoyl-ACP → NADP + 6-methyl-octanoyl-ACP  (cytosol)
   Genes: A3L23_RS00795 and A3L23_RS14955

121. 4-methyl-trans-hex-2-enoyl-ACP:NAD+ oxidoreductase (A-specific) (rxn05433_c0), EC 1.3.1.0
   NADH + H+ + 4-methyl-trans-hex-2-enoyl-ACP → NAD + 4-methyl-hexanoyl-ACP  (cytosol)
   Genes: A3L23_RS21290

122. anteisoheptadecanoyl-lipoteichoic acid synthesis (n=24), linked, N-acetylglucosamine substituted (rxn10311_c0), EC 2.7.8.-
   24 UDP-N-acetylglucosamine + Anteisoheptadecanoyllipoteichoic acid (n=24), linked, unsubstituted ⇌ 24 UDP + Anteisoheptadecanoyllipoteichoic acid (n=24), linked, N-acetyl-D-glucosamine  (cytosol)
   Genes: A3L23_RS16170

123. citrate hydroxymutase (rxn00973_c0), EC 4.2.1.3
   Citrate ⇌ Isocitrate  (cytosol)
   Genes: A3L23_RS21325

124. (S,S)-Butane-2,3-diol:NAD+ oxidoreductase (rxn02632_c0)
   NAD + (S,S)-2,3-Butanediol ⇌ NADH + H+ + (S)-Acetoin  (cytosol)
   Genes: (A3L23_RS16735 and A3L23_RS04945 and A3L23_RS16720) or A3L23_RS12215

125. DNA replication (rxn13783_c0)
   → DNA replication  (cytosol)
   Genes: A3L23_RS15910 and A3L23_RS18820 and A3L23_RS08985 and A3L23_RS20220 and A3L23_RS23170 and A3L23_RS23445 and A3L23_RS08520 and A3L23_RS18185 and A3L23_RS11940 and A3L23_RS03050 and A3L23_RS11495 and A3L23_RS08950 and A3L23_RS11935 and A3L23_RS07475 and A3L23_RS08955 and A3L23_RS19580 and A3L23_RS13365 and A3L23_RS08990 and A3L23_RS18590 and A3L23_RS20225 and A3L23_RS21550

126. rxn12008 (rxn12008_c0), EC 2.5.1.-
   Isopentenyldiphosphate + all-trans-Heptaprenyl diphosphate → PPi + H+ + Farnesylfarnesylgeraniol  (cytosol)
   Genes: A3L23_RS14235

127. (E)-octaprenyl-diphosphate:isopentenyl-diphosphate octaprenyltranstransferase (rxn05028_c0), EC 2.5.1.-, 2.5.1.84, 2.5.1.85
   Isopentenyldiphosphate + Farnesylfarnesylgeraniol → PPi + H+ + Solanesyl diphosphate  (cytosol)
   Genes: A3L23_RS14235

128. aminopeptidase (rxn12637_c0), EC 3.4.13.18
   H2O + gly-asp-L ⇌ Glycine + L-Aspartate  (cytosol)
   Genes: (A3L23_RS22935 and A3L23_RS01160 and A3L23_RS13040) or A3L23_RS19180 or A3L23_RS21625 or (A3L23_RS18250 and A3L23_RS14030)

129. Gly-Phe aminopeptidase (rxn12846_c0), EC 3.4.11.2
   H2O + Gly-Phe ⇌ Glycine + L-Phenylalanine  (cytosol)
   Genes: (A3L23_RS22935 and A3L23_RS01160 and A3L23_RS13040) or A3L23_RS19180 or A3L23_RS21625 or (A3L23_RS18250 and A3L23_RS14030)

130. aminopeptidase (rxn12641_c0), EC 3.4.13.18
   H2O + L-alanylglycine ⇌ Glycine + L-Alanine  (cytosol)
   Genes: (A3L23_RS22935 and A3L23_RS13040 and A3L23_RS01160) or A3L23_RS19180 or A3L23_RS21625 or (A3L23_RS18250 and A3L23_RS14030)

131. Gly-Try aminopeptidase (rxn12847_c0), EC 3.4.11.2
   H2O + Gly-Tyr ⇌ Glycine + L-Tyrosine  (cytosol)
   Genes: (A3L23_RS22935 and A3L23_RS01160 and A3L23_RS13040) or A3L23_RS19180 or A3L23_RS21625 or (A3L23_RS18250 and A3L23_RS14030)

132. aminopeptidase (rxn12646_c0), EC 3.4.13.18
   H2O + Gly-Gln ⇌ Glycine + L-Glutamine  (cytosol)
   Genes: (A3L23_RS22935 and A3L23_RS13040 and A3L23_RS01160) or A3L23_RS19180 or A3L23_RS21625 or (A3L23_RS18250 and A3L23_RS14030)

133. Gly-Cys aminopeptidase (rxn12844_c0), EC 3.4.11.2
   H2O + Gly-Cys ⇌ Glycine + L-Cysteine  (cytosol)
   Genes: (A3L23_RS22935 and A3L23_RS13040 and A3L23_RS01160) or A3L23_RS19180 or A3L23_RS21625 or (A3L23_RS18250 and A3L23_RS14030)

134. methionyl aminopeptidase (rxn12634_c0)
   H2O + gly-glu-L ⇌ L-Glutamate + Glycine  (cytosol)
   Genes: (A3L23_RS22935 and A3L23_RS13040 and A3L23_RS01160) or A3L23_RS19180 or A3L23_RS21625 or (A3L23_RS18250 and A3L23_RS14030)

135. 10-Formyltetrahydrofolate:L-glutamate ligase (ADP-forming) (rxn01210_c0), EC 6.3.2.12, 6.3.2.17
   ATP + L-Glutamate + 10-Formyltetrahydrofolate → ADP + Phosphate + H+ + 10-Formyl-THF-L-glutamate  (cytosol)
   Genes: A3L23_RS18405

136. methionyl aminopeptidase (rxn12640_c0)
   H2O + ala-L-glu-L ⇌ L-Glutamate + L-Alanine  (cytosol)
   Genes: (A3L23_RS22935 and A3L23_RS01160 and A3L23_RS13040) or A3L23_RS19180 or A3L23_RS21625 or (A3L23_RS18250 and A3L23_RS14030)

137. 4-Hydroxy-L-glutamate:2-oxoglutarate aminotransferase (rxn02339_c0), EC 2.6.1.23
   2-Oxoglutarate + 4-Hydroxy-L-glutamate ⇌ L-Glutamate + 4-Hydroxy-2-oxoglutarate  (cytosol)
   Genes: A3L23_RS08385 and A3L23_RS00525 and A3L23_RS08375 and A3L23_RS03650 and A3L23_RS18515 and A3L23_RS05775

138. gamma-glutamyltranspeptidase family protein (rxn02792_c0), EC 2.3.2.2
   L-Glutamate + H+ + L-3-Cyanoalanine → H2O + CO2 + gamma-Glutamyl-3-aminopropiononitrile  (cytosol)
   Genes: A3L23_RS08160 and A3L23_RS04605

139. Hydrogenobyrinate  <=> Hydrogenobyrinate a,c diamide (rxn11544_c0)
   H2O + 2 ATP + 2 L-Glutamine + Hydrogenobyrinate ⇌ 2 ADP + PPi + 2 L-Glutamate + H+ + Hydrogenobyrinate diamide  (cytosol)
   Genes: A3L23_RS25065

140. methionyl aminopeptidase (rxn12644_c0)
   H2O + ala-L-Thr-L ⇌ L-Alanine + L-Threonine  (cytosol)
   Genes: (A3L23_RS22935 and A3L23_RS01160 and A3L23_RS13040) or A3L23_RS19180 or A3L23_RS21625 or (A3L23_RS18250 and A3L23_RS14030)

141. aminopeptidase (rxn12639_c0), EC 3.4.13.18
   H2O + Ala-Gln ⇌ L-Alanine + L-Glutamine  (cytosol)
   Genes: (A3L23_RS22935 and A3L23_RS01160 and A3L23_RS13040) or A3L23_RS19180 or A3L23_RS21625 or (A3L23_RS18250 and A3L23_RS14030)

142. aminopeptidase (rxn12633_c0), EC 3.4.13.18
   H2O + ala-L-asp-L ⇌ L-Alanine + L-Aspartate  (cytosol)
   Genes: (A3L23_RS22935 and A3L23_RS13040 and A3L23_RS01160) or A3L23_RS19180 or A3L23_RS21625 or (A3L23_RS18250 and A3L23_RS14030)

143. aminopeptidase (rxn12642_c0), EC 3.4.13.18
   H2O + Ala-His ⇌ L-Alanine + L-Histidine  (cytosol)
   Genes: (A3L23_RS22935 and A3L23_RS13040 and A3L23_RS01160) or A3L23_RS19180 or A3L23_RS21625 or (A3L23_RS18250 and A3L23_RS14030)

144. methionyl aminopeptidase (rxn12636_c0)
   H2O + H+ + met-L-ala-L ⇌ L-Alanine + L-Methionine  (cytosol)
   Genes: (A3L23_RS22935 and A3L23_RS13040 and A3L23_RS01160) or A3L23_RS19180 or A3L23_RS21625 or (A3L23_RS18250 and A3L23_RS14030)

145. aminopeptidase (rxn12635_c0), EC 3.4.13.18
   H2O + Gly-Met ⇌ Glycine + L-Methionine  (cytosol)
   Genes: (A3L23_RS22935 and A3L23_RS13040 and A3L23_RS01160) or A3L23_RS19180 or A3L23_RS21625 or (A3L23_RS18250 and A3L23_RS14030)

146. Gly-Leu aminopeptidase (rxn12845_c0), EC 3.4.11.2
   H2O + Gly-Leu ⇌ Glycine + L-Leucine  (cytosol)
   Genes: (A3L23_RS22935 and A3L23_RS13040 and A3L23_RS01160) or A3L23_RS19180 or A3L23_RS21625 or (A3L23_RS18250 and A3L23_RS14030)

147. methionyl aminopeptidase (rxn12645_c0)
   H2O + gly-asn-L ⇌ Glycine + L-Asparagine  (cytosol)
   Genes: (A3L23_RS22935 and A3L23_RS01160 and A3L23_RS13040) or A3L23_RS19180 or A3L23_RS21625 or (A3L23_RS18250 and A3L23_RS14030)

148. isopentadecanoyl-lipoteichoic acid synthesis (n=24), linked, glucose substituted (rxn10304_c0), EC 2.4.1.52
   24 UDP-glucose + Isopentadecanoyllipoteichoic acid (n=24), linked, unsubstituted ⇌ 24 UDP + Isopentadecanoyllipoteichoic acid (n=24), linked, glucose substituted  (cytosol)
   Genes: A3L23_RS24650 and A3L23_RS05375

149. 14-methyl-trans-pentadec-2-enoyl-ACP:NADP+ oxidoreductase (A-specific) (rxn05432_c0), EC 1.3.1.0
   NADPH + H+ + 14-methyl-trans-pentadec-2-enoyl-ACP → NADP + 14-methyl-pentadecanoyl-ACP  (cytosol)
   Genes: A3L23_RS00795 and A3L23_RS14955

150. 10-methyl-trans-undec-2-enoyl-ACP:NADP+ oxidoreductase (A-specific) (rxn05424_c0), EC 1.3.1.0
   NADPH + H+ + 10-methyl-trans-undec-2-enoyl-ACP → NADP + 10-methyl-undecanoyl-ACP  (cytosol)
   Genes: A3L23_RS00795 and A3L23_RS14955

151. 10-methyl-undecanoyl-ACP:malonyl-[acyl-carrier-protein] C-acyltransferase (decarboxylating) (rxn05425_c0), EC 2.3.1.0
   Malonyl-acyl-carrierprotein- + 10-methyl-undecanoyl-ACP → CO2 + ACP + 12-methyl-3-oxo-tridecanoyl-ACP  (cytosol)
   Genes: A3L23_RS02060 and A3L23_RS09155 and A3L23_RS18910

152. 12-methyl-3-oxo-tridecanoyl-ACP:NADP+ oxidoreductase (rxn05426_c0), EC 1.1.1.0
   NADPH + H+ + 12-methyl-3-oxo-tridecanoyl-ACP ⇌ NADP + 12-methyl-3-hydroxy-tridecanoyl-ACP  (cytosol)
   Genes: A3L23_RS05950 and A3L23_RS04940 and A3L23_RS02200 and A3L23_RS21295 and A3L23_RS15805 and A3L23_RS11730 and A3L23_RS07310 and A3L23_RS05080 and A3L23_RS21340 and A3L23_RS06805 and A3L23_RS07305 and A3L23_RS16710 and A3L23_RS00820 and A3L23_RS16730 and A3L23_RS07910 and A3L23_RS04645

153. NAD kinase (dTTP) (rxn10060_c0), EC 2.7.1.23
   NAD + TTP ⇌ NADP + H+ + dTDP  (cytosol)
   Genes: A3L23_RS20180

154. palmitoyl-lipoteichoic acid synthesis (n=24), linked, N-acetylglucosamine substituted (rxn10307_c0), EC 2.7.8.-
   24 UDP-N-acetylglucosamine + Palmitoyllipoteichoic acid (n=24), linked, unsubstituted ⇌ 24 UDP + Palmitoyllipoteichoic acid (n=24), linked, N-acetyl-D-glucosamine  (cytosol)
   Genes: A3L23_RS16170

155. methionyl aminopeptidase (rxn12638_c0)
   H2O + gly-pro-L → Glycine + L-Proline  (cytosol)
   Genes: (A3L23_RS22935 and A3L23_RS01160 and A3L23_RS13040) or A3L23_RS19180 or A3L23_RS21625 or (A3L23_RS18250 and A3L23_RS14030)

156. (S)-2-methylbutanoyl-CoA:oxygen 2,3-oxidoreductase (rxn02268_c0), EC 1.3.99.2
   O2 + 2 2-Methylbutyryl-CoA → 2 H2O + 2 Tiglyl-CoA  (cytosol)
   Genes: (A3L23_RS12150 and A3L23_RS05000) or (A3L23_RS04820 and A3L23_RS02040 and A3L23_RS04920 and A3L23_RS05005 and A3L23_RS14710 and A3L23_RS00485 and A3L23_RS01885 and A3L23_RS07295 and A3L23_RS10760 and A3L23_RS15575 and A3L23_RS17060 and A3L23_RS22265)

157. FACOAL150(anteiso) (rxn05248_c0), EC 6.2.1.3
   ATP + CoA + fa4 → PPi + AMP + fa4coa  (cytosol)
   Genes: A3L23_RS20465 and A3L23_RS07805 and A3L23_RS20525 and A3L23_RS04630 and A3L23_RS16755 and A3L23_RS02030 and A3L23_RS15290 and A3L23_RS05035 and A3L23_RS04095 and A3L23_RS14590 and A3L23_RS02625 and A3L23_RS25270 and A3L23_RS15205 and A3L23_RS15620 and A3L23_RS01410 and A3L23_RS17415 and A3L23_RS19320 and A3L23_RS04905 and A3L23_RS10455 and A3L23_RS10745 and A3L23_RS16440

158. 8-methyl-trans-non-2-enoyl-ACP:NADP+ oxidoreductase (A-specific) (rxn05420_c0), EC 1.3.1.0
   NADPH + H+ + 8-methyl-trans-non-2-enoyl-ACP → NADP + 8-methyl-nonanoyl-ACP  (cytosol)
   Genes: A3L23_RS00795 and A3L23_RS14955

159. 8-methyl-nonanoyl-ACP:malonyl-[acyl-carrier-protein] C-acyltransferase (decarboxylating) (rxn05421_c0), EC 2.3.1.0
   Malonyl-acyl-carrierprotein- + 8-methyl-nonanoyl-ACP → CO2 + ACP + 10-methyl-3-oxo-undecanoyl-ACP  (cytosol)
   Genes: A3L23_RS02060 and A3L23_RS09155 and A3L23_RS18910

160. 10-methyl-3-oxo-undecanoyl-ACP:NADP+ oxidoreductase (rxn05422_c0), EC 1.1.1.0
   NADPH + H+ + 10-methyl-3-oxo-undecanoyl-ACP ⇌ NADP + 10-methyl-3-hydroxy-undecanoyl-ACP  (cytosol)
   Genes: A3L23_RS05950 and A3L23_RS04940 and A3L23_RS02200 and A3L23_RS21295 and A3L23_RS15805 and A3L23_RS11730 and A3L23_RS07310 and A3L23_RS05080 and A3L23_RS21340 and A3L23_RS06805 and A3L23_RS07305 and A3L23_RS16710 and A3L23_RS00820 and A3L23_RS16730 and A3L23_RS07910 and A3L23_RS04645

161. 6-methyl-trans-hept-2-enoyl-ACP:NADP+ oxidoreductase (A-specific) (rxn05416_c0), EC 1.3.1.0
   NADPH + H+ + 6-methyl-trans-hept-2-enoyl-ACP → NADP + 6-methyl-heptanoyl-ACP  (cytosol)
   Genes: A3L23_RS00795 and A3L23_RS14955

162. 6-methyl-heptanoyl-ACP:malonyl-[acyl-carrier-protein] C-acyltransferase (decarboxylating) (rxn05417_c0), EC 2.3.1.0
   Malonyl-acyl-carrierprotein- + 6-methyl-heptanoyl-ACP → CO2 + ACP + 8-methyl-3-oxo-nonanoyl-ACP  (cytosol)
   Genes: A3L23_RS02060 and A3L23_RS09155 and A3L23_RS18910

163. 8-methyl-3-oxo-nonanoyl-ACP:NADP+ oxidoreductase (rxn05418_c0), EC 1.1.1.0
   NADPH + H+ + 8-methyl-3-oxo-nonanoyl-ACP ⇌ NADP + 8-methyl-3-hydroxy-nonanoyl-ACP  (cytosol)
   Genes: A3L23_RS05950 and A3L23_RS04940 and A3L23_RS02200 and A3L23_RS21295 and A3L23_RS07310 and A3L23_RS15805 and A3L23_RS11730 and A3L23_RS05080 and A3L23_RS21340 and A3L23_RS06805 and A3L23_RS07305 and A3L23_RS16710 and A3L23_RS00820 and A3L23_RS16730 and A3L23_RS07910 and A3L23_RS04645

164. anteisopentadecanoyl-lipoteichoic acid synthesis (n=24), linked, N-acetylglucosamine substituted (rxn10314_c0), EC 2.7.8.-
   24 UDP-N-acetylglucosamine + Anteisopentadecanoyllipoteichoic acid (n=24), linked, unsubstituted ⇌ 24 UDP + Anteisopentadecanoyllipoteichoic acid (n=24), linked, N-acetyl-D-glucosamine  (cytosol)
   Genes: A3L23_RS16170

165. NCAIR synthetase and NCAIR mutase (rxn05229_c0)
   ATP + H2CO3 + AIR → ADP + Phosphate + H+ + 5'-Phosphoribosyl-4-carboxy-5-aminoimidazole  (cytosol)
   Genes: A3L23_RS00285 and A3L23_RS00280

166. FMN-dependent monooxygenase (hexanesulfonate) (rxn10067_c0)
   O2 + FMNH2 + hexanesulfonate → H2O + FMN + H+ + Sulfite + hexanal  (cytosol)
   Genes: A3L23_RS13015 and A3L23_RS16665

167. sulphite reductase (rxn05902_c0), EC 1.8.7.1
   3 H2O + H2S + 3 Oxidizedferredoxin ⇌ 6 H+ + Sulfite + 3 Reducedferredoxin  (cytosol)
   Genes: A3L23_RS18690

168. 14-methyl-trans-pentadec-2-enoyl-ACP:NAD+ oxidoreductase (A-specific) (rxn05450_c0), EC 1.3.1.0
   NADH + H+ + 14-methyl-trans-pentadec-2-enoyl-ACP → NAD + 14-methyl-pentadecanoyl-ACP  (cytosol)
   Genes: A3L23_RS21290

169. Acetyl-CoA:carbon-dioxide ligase (ADP-forming) (rxn06673_c0), EC 6.4.1.2
   Acetyl-CoA + Carboxybiotin-carboxyl-carrier protein → Malonyl-CoA + Holo-[carboxylase]  (cytosol)
   Genes: A3L23_RS03385 and A3L23_RS10780 and A3L23_RS17230 and A3L23_RS01880 and A3L23_RS00315

170. 10-methyl-trans-undec-2-enoyl-ACP:NAD+ oxidoreductase (A-specific) (rxn05448_c0), EC 1.3.1.0
   NADH + H+ + 10-methyl-trans-undec-2-enoyl-ACP → NAD + 10-methyl-undecanoyl-ACP  (cytosol)
   Genes: A3L23_RS21290

171. 6-methyl-trans-hept-2-enoyl-ACP:NAD+ oxidoreductase (A-specific) (rxn05446_c0), EC 1.3.1.0
   NADH + H+ + 6-methyl-trans-hept-2-enoyl-ACP → NAD + 6-methyl-heptanoyl-ACP  (cytosol)
   Genes: A3L23_RS21290

172. guanylate kinase (GMP:dATP) (rxn09562_c0)
   H+ + dATP + GMP ⇌ GDP + dADP  (cytosol)
   Genes: A3L23_RS21570

173. RNA transcription (rxn13784_c0)
   → RNA transcription  (cytosol)
   Genes: A3L23_RS22790 and A3L23_RS08855 and A3L23_RS01125 and A3L23_RS14460 and A3L23_RS23105 and A3L23_RS08940 and A3L23_RS14455 and A3L23_RS22110 and A3L23_RS23195

174. anteisoheptadecanoyl-lipoteichoic acid synthesis (n=24), linked, glucose substituted (rxn10302_c0), EC 2.4.1.52
   24 UDP-glucose + Anteisoheptadecanoyllipoteichoic acid (n=24), linked, unsubstituted ⇌ 24 UDP + Anteisoheptadecanoyllipoteichoic acid (n=24), linked, glucose substituted  (cytosol)
   Genes: A3L23_RS24650 and A3L23_RS05375

175. Ferrocytochrome-c:oxygen oxidoreductase (rxn00058_c0), EC 1.7.2.1, 1.9.3.1
   O2 + 4 H+ + 4 Cytochrome c2+ ⇌ 2 H2O + 4 Cytochrome c3+  (cytosol)
   Genes: A3L23_RS19235 or (A3L23_RS23565 and A3L23_RS12185 and A3L23_RS25165) or A3L23_RS19270

176. aldehyde dehydrogenase (aminoacetaldehyde, NAD) (rxn05735_c0)
   H2O + NAD + Aminoacetaldehyde → NADH + Glycine + 2 H+  (cytosol)
   Genes: A3L23_RS06675 and A3L23_RS04985 and A3L23_RS11545 and A3L23_RS05150 and A3L23_RS01440 and A3L23_RS09625 and A3L23_RS04675

177. aminopeptidase (rxn12643_c0), EC 3.4.13.18
   H2O + Ala-Leu → L-Alanine + L-Leucine  (cytosol)
   Genes: (A3L23_RS22935 and A3L23_RS01160 and A3L23_RS13040) or A3L23_RS19180 or A3L23_RS21625 or (A3L23_RS18250 and A3L23_RS14030)

178. myristoyl-lipoteichoic acid synthesis (n=24), linked, glucose substituted (rxn10299_c0), EC 2.4.1.52
   24 UDP-glucose + Myristoyllipoteichoic acid (n=24), linked, unsubstituted ⇌ 24 UDP + Myristoyllipoteichoic acid (n=24), linked, glucose substituted  (cytosol)
   Genes: A3L23_RS24650 and A3L23_RS05375

179. FACOAL170(anteiso) (rxn05251_c0), EC 6.2.1.3
   ATP + CoA + fa12 → PPi + AMP + fa12coa  (cytosol)
   Genes: A3L23_RS20465 and A3L23_RS07805 and A3L23_RS20525 and A3L23_RS04630 and A3L23_RS16755 and A3L23_RS02030 and A3L23_RS15290 and A3L23_RS05035 and A3L23_RS04095 and A3L23_RS14590 and A3L23_RS02625 and A3L23_RS25270 and A3L23_RS15205 and A3L23_RS15620 and A3L23_RS01410 and A3L23_RS17415 and A3L23_RS19320 and A3L23_RS04905 and A3L23_RS10455 and A3L23_RS10745 and A3L23_RS16440

180. Protein biosynthesis (rxn13782_c0)
   → Protein biosynthesis  (cytosol)
   Genes: A3L23_RS01135 and A3L23_RS01215 and A3L23_RS20060 and A3L23_RS01175 and A3L23_RS01305 and A3L23_RS02955 and A3L23_RS01280 and A3L23_RS23025 and A3L23_RS01220 and A3L23_RS01190 and A3L23_RS23085 and A3L23_RS02930 and A3L23_RS08510 and A3L23_RS12530 and A3L23_RS21730 and A3L23_RS23615 and A3L23_RS01140 and A3L23_RS01300 and A3L23_RS14265 and A3L23_RS01180 and A3L23_RS01275 and A3L23_RS01270 and A3L23_RS12435 and A3L23_RS20140 and A3L23_RS16115 and A3L23_RS01230 and A3L23_RS22690 and A3L23_RS14300 and A3L23_RS09865 and A3L23_RS08945 and A3L23_RS18595 and A3L23_RS01145 and A3L23_RS01290 and A3L23_RS14740 and A3L23_RS20050 and A3L23_RS01225 and A3L23_RS14360 and A3L23_RS18425 and A3L23_RS02945 and A3L23_RS21845 and A3L23_RS01195 and A3L23_RS08805 and A3L23_RS23120 and A3L23_RS08515 and A3L23_RS08525 and A3L23_RS17025 and A3L23_RS01050 and A3L23_RS02690 and A3L23_RS01130 and A3L23_RS02940 and A3L23_RS23435 and A3L23_RS14365 and A3L23_RS21535 and A3L23_RS19535 and A3L23_RS02950 and A3L23_RS01200 and A3L23_RS14745 and A3L23_RS01295 and A3L23_RS01265 and A3L23_RS18430 and A3L23_RS12360 and A3L23_RS23335 and A3L23_RS20045 and A3L23_RS01255 and A3L23_RS16145 and A3L23_RS21670 and A3L23_RS01285 and A3L23_RS01055 and A3L23_RS18400 and A3L23_RS01120 and A3L23_RS21705 and A3L23_RS01185 and A3L23_RS00700 and A3L23_RS23395 and A3L23_RS20065 and A3L23_RS01260 and A3L23_RS02925 and A3L23_RS23430

181. Octodecanoyl-ACP:NADP+ oxidoreductase (A-specific) (rxn05463_c0), EC 1.3.1.0
   NADPH + H+ + trans-Octodec-2-enoyl-ACP → NADP + Octodecanoyl-ACP  (cytosol)
   Genes: A3L23_RS00795 and A3L23_RS14955

182. 4-methyl-trans-pent-2-enoyl-ACP:NADP+ oxidoreductase (A-specific) (rxn05412_c0), EC 1.3.1.0
   NADPH + H+ + 4-methyl-trans-pent-2-enoyl-ACP → NADP + 4-methyl-pentanoyl-ACP  (cytosol)
   Genes: A3L23_RS00795 and A3L23_RS14955

183. 4-methyl-pentanoyl-ACP:malonyl-[acyl-carrier-protein] C-acyltransferase (decarboxylating) (rxn05413_c0), EC 2.3.1.0
   Malonyl-acyl-carrierprotein- + 4-methyl-pentanoyl-ACP → CO2 + ACP + 6-methyl-3-oxo-heptanoyl-ACP  (cytosol)
   Genes: A3L23_RS02060 and A3L23_RS09155 and A3L23_RS18910

184. 6-methyl-3-oxo-heptanoyl-ACP:NADP+ oxidoreductase (rxn05414_c0), EC 1.1.1.0
   NADPH + H+ + 6-methyl-3-oxo-heptanoyl-ACP ⇌ NADP + 6-methyl-3-hydroxy-heptanoyl-ACP  (cytosol)
   Genes: A3L23_RS05950 and A3L23_RS04940 and A3L23_RS02200 and A3L23_RS21295 and A3L23_RS07310 and A3L23_RS15805 and A3L23_RS11730 and A3L23_RS05080 and A3L23_RS21340 and A3L23_RS06805 and A3L23_RS07305 and A3L23_RS16710 and A3L23_RS00820 and A3L23_RS16730 and A3L23_RS07910 and A3L23_RS04645

185. 12-methyl-trans-tridec-2-enoyl-ACP:NADP+ oxidoreductase (A-specific) (rxn05428_c0), EC 1.3.1.0
   NADPH + H+ + 12-methyl-trans-tridec-2-enoyl-ACP → NADP + 12-methyl-tridecanoyl-ACP  (cytosol)
   Genes: A3L23_RS00795 and A3L23_RS14955

186. 12-methyl-tridecanoyl-ACP:malonyl-[acyl-carrier-protein] C-acyltransferase (decarboxylating) (rxn05429_c0), EC 2.3.1.0
   Malonyl-acyl-carrierprotein- + 12-methyl-tridecanoyl-ACP → CO2 + ACP + 14-methyl-3-oxo-pentadecanoyl-ACP  (cytosol)
   Genes: A3L23_RS02060 and A3L23_RS09155 and A3L23_RS18910

187. 14-methyl-3-oxo-pentadecanoyl-ACP:NADP+ oxidoreductase (rxn05430_c0), EC 1.1.1.0
   NADPH + H+ + 14-methyl-3-oxo-pentadecanoyl-ACP ⇌ NADP + 14-methyl-3-hydroxy-pentadecanoyl-ACP  (cytosol)
   Genes: A3L23_RS05950 and A3L23_RS04940 and A3L23_RS02200 and A3L23_RS21295 and A3L23_RS07310 and A3L23_RS15805 and A3L23_RS11730 and A3L23_RS05080 and A3L23_RS21340 and A3L23_RS06805 and A3L23_RS07305 and A3L23_RS16710 and A3L23_RS00820 and A3L23_RS16730 and A3L23_RS07910 and A3L23_RS04645

188. Poly(glycerol-phosphate) alpha-glucosyltransferase (rxn10193_c0), EC 2.4.1.52
   45 UDP-glucose + Prenol-45n teichoic acid ⇌ 45 UDP + Prenol-45n teichoic acid-glucose substituted  (cytosol)
   Genes: A3L23_RS24650 and A3L23_RS05375

189. FMNH2-dependent monooxygenase (butanesulfonate) (rxn08470_c0), EC 1.14.14.5
   O2 + FMNH2 + butanesulfonate → H2O + FMN + H+ + Sulfite + Butanal  (cytosol)
   Genes: A3L23_RS13015 and A3L23_RS16665

190. acyl-CoA dehydrogenase (decanoyl-CoA) (rxn10012_c0)
   NADH + H+ + (2E)-Decenoyl-CoA → NAD + Decanoyl-CoA  (cytosol)
   Genes: A3L23_RS12150 and A3L23_RS05000

191. anteisopentadecanoyl-lipoteichoic acid synthesis (n=24), linked, glucose substituted (rxn10305_c0), EC 2.4.1.52
   24 UDP-glucose + Anteisopentadecanoyllipoteichoic acid (n=24), linked, unsubstituted ⇌ 24 UDP + Anteisopentadecanoyllipoteichoic acid (n=24), linked, glucose substituted  (cytosol)
   Genes: A3L23_RS24650 and A3L23_RS05375

192. ATP:D-fructose 6-phosphotransferase (rxn00547_c0), EC 2.7.1.1, 2.7.1.4
   ATP + D-Fructose ⇌ ADP + H+ + D-fructose-6-phosphate  (cytosol)
   Genes: A3L23_RS03465

193. D-mannose-6-phosphate aldose-ketose-isomerase (rxn00559_c0), EC 5.3.1.8
   D-mannose-6-phosphate ⇌ D-fructose-6-phosphate  (cytosol)
   Genes: A3L23_RS00200

194. D-glucose-6-phosphate aldose-ketose-isomerase (rxn00558_c0), EC 5.3.1.9
   D-glucose-6-phosphate ⇌ D-fructose-6-phosphate  (cytosol)
   Genes: A3L23_RS03065

195. 2-Acetolactate methylmutase (rxn02187_c0), EC 5.4.99.3
   ALCTT ⇌ 2-Oxo-3-hydroxyisovalerate  (cytosol)
   Genes: A3L23_RS23360

196. 3-Oxooctodecanoyl-ACP:malonyl-[acyl-carrier-protein] C-acyltransferase (decarboxylating) (rxn05460_c0), EC 2.3.1.0
   hexadecanoyl-acp + Malonyl-acyl-carrierprotein- → CO2 + ACP + 3-Oxooctodecanoyl-ACP  (cytosol)
   Genes: A3L23_RS02060 and A3L23_RS09155 and A3L23_RS18910

197. 3-Hydroxyoctodecanoyl-ACP:NADP+ oxidoreductase (rxn05461_c0), EC 1.1.1.0
   NADPH + H+ + 3-Oxooctodecanoyl-ACP ⇌ NADP + 3-Hydroxyoctodecanoyl-ACP  (cytosol)
   Genes: A3L23_RS05950 and A3L23_RS04940 and A3L23_RS02200 and A3L23_RS21295 and A3L23_RS15805 and A3L23_RS11730 and A3L23_RS07310 and A3L23_RS05080 and A3L23_RS21340 and A3L23_RS06805 and A3L23_RS07305 and A3L23_RS16710 and A3L23_RS00820 and A3L23_RS16730 and A3L23_RS07910 and A3L23_RS04645

198. isopentadecanoyl-lipoteichoic acid synthesis (n=24), linked, N-acetylglucosamine substituted (rxn10313_c0), EC 2.7.8.-
   24 UDP-N-acetylglucosamine + Isopentadecanoyllipoteichoic acid (n=24), linked, unsubstituted ⇌ 24 UDP + Isopentadecanoyllipoteichoic acid (n=24), linked, N-acetyl-D-glucosamine  (cytosol)
   Genes: A3L23_RS16170

199. rxn04132 (rxn04132_c0)
   H2O + 5-Hydroxyisourate → CO2 + H+ + (R)-Allantoin  (cytosol)

200. isoheptadecanoyl-lipoteichoic acid synthesis (n=24), linked, N-acetylglucosamine substituted (rxn10310_c0), EC 2.7.8.-
   24 UDP-N-acetylglucosamine + Isoheptadecanoyllipoteichoic acid (n=24), linked, unsubstituted ⇌ 24 UDP + Isoheptadecanoyllipoteichoic acid (n=24), linked, N-acetyl-D-glucosamine  (cytosol)
   Genes: A3L23_RS16170

201. FACOAL140(ISO) (rxn05247_c0), EC 6.2.1.3
   ATP + CoA + fa1 → PPi + AMP + fa1coa  (cytosol)
   Genes: A3L23_RS20465 and A3L23_RS07805 and A3L23_RS04630 and A3L23_RS20525 and A3L23_RS16755 and A3L23_RS02030 and A3L23_RS15290 and A3L23_RS05035 and A3L23_RS04095 and A3L23_RS14590 and A3L23_RS02625 and A3L23_RS25270 and A3L23_RS15205 and A3L23_RS15620 and A3L23_RS01410 and A3L23_RS17415 and A3L23_RS19320 and A3L23_RS04905 and A3L23_RS10455 and A3L23_RS10745 and A3L23_RS16440

202. isotetradecanoyl-lipoteichoic acid synthesis (n=24), linked, glucose substituted (rxn10303_c0), EC 2.4.1.52
   24 UDP-glucose + Isotetradecanoyllipoteichoic acid (n=24), linked, unsubstituted ⇌ 24 UDP + Isotetradecanoyllipoteichoic acid (n=24), linked, glucose substituted  (cytosol)
   Genes: A3L23_RS24650 and A3L23_RS05375

203. 4-methyl-trans-pent-2-enoyl-ACP:NAD+ oxidoreductase (A-specific) (rxn05445_c0), EC 1.3.1.0
   NADH + H+ + 4-methyl-trans-pent-2-enoyl-ACP → NAD + 4-methyl-pentanoyl-ACP  (cytosol)
   Genes: A3L23_RS21290

204. 12-methyl-trans-tridec-2-enoyl-ACP:NAD+ oxidoreductase (A-specific) (rxn05449_c0), EC 1.3.1.0
   NADH + H+ + 12-methyl-trans-tridec-2-enoyl-ACP → NAD + 12-methyl-tridecanoyl-ACP  (cytosol)
   Genes: A3L23_RS21290

205. Glycerone phosphate phosphohydrolase (alkaline optimum) (rxn00743_c0), EC 3.1.3.1, 3.1.3.2
   H2O + Glycerone-phosphate → Phosphate + Glycerone  (cytosol)
   Genes: A3L23_RS17800

206. glycerol-3-phosphate: acyl-coa acyltransferase (16:0) (rxn10202_c0), EC 2.3.1.15
   H+ + Glycerol-3-phosphate + Palmitoyl-CoA → CoA + 1-hexadecanoyl-sn-glycerol 3-phosphate  (cytosol)
   Genes: A3L23_RS07550

207. palmitoyl-1-acylglycerol-3-phosphate O-acyltransferase (rxn10211_c0), EC 2.3.1.51
   Palmitoyl-CoA + 1-hexadecanoyl-sn-glycerol 3-phosphate → CoA + 1,2-dihexadecanoyl-sn-glycerol 3-phosphate  (cytosol)
   Genes: A3L23_RS23475 and A3L23_RS09875 and A3L23_RS07555 and A3L23_RS19350 and A3L23_RS22670

208. 4a-hydroxytetrahydrobiopterin hydro-lyase (rxn03236_c0), EC 4.2.1.96
   4a-Hydroxytetrahydrobiopterin ⇌ H2O + Dihydrobiopterin  (cytosol)
   Genes: A3L23_RS15115

209. FACOAL170(ISO) (rxn05252_c0), EC 6.2.1.3
   ATP + CoA + fa11 → PPi + AMP + fa11coa  (cytosol)
   Genes: A3L23_RS20465 and A3L23_RS07805 and A3L23_RS04630 and A3L23_RS20525 and A3L23_RS16755 and A3L23_RS02030 and A3L23_RS15290 and A3L23_RS05035 and A3L23_RS04095 and A3L23_RS14590 and A3L23_RS02625 and A3L23_RS25270 and A3L23_RS15205 and A3L23_RS15620 and A3L23_RS01410 and A3L23_RS17415 and A3L23_RS19320 and A3L23_RS04905 and A3L23_RS10455 and A3L23_RS10745 and A3L23_RS16440

210. isohexadecanoyl-lipoteichoic acid synthesis (n=24), linked, glucose substituted (rxn10306_c0), EC 2.4.1.52
   24 UDP-glucose + Isohexadecanoyllipoteichoic acid (n=24), linked, unsubstituted ⇌ 24 UDP + Isohexadecanoyllipoteichoic acid (n=24), linked, glucose substituted  (cytosol)
   Genes: A3L23_RS24650 and A3L23_RS05375

211. isoheptadecanoyl-lipoteichoic acid synthesis (n=24), linked, glucose substituted (rxn10301_c0), EC 2.4.1.52
   24 UDP-glucose + Isoheptadecanoyllipoteichoic acid (n=24), linked, unsubstituted ⇌ 24 UDP + Isoheptadecanoyllipoteichoic acid (n=24), linked, glucose substituted  (cytosol)
   Genes: A3L23_RS24650 and A3L23_RS05375

212. stearoyl-lipoteichoic acid synthesis (n=24), linked, N-acetylglucosamine substituted (rxn10309_c0), EC 2.7.8.-
   24 UDP-N-acetylglucosamine + Stearoyllipoteichoic acid (n=24), linked, unsubstituted ⇌ 24 UDP + Stearoyllipoteichoic acid (n=24), linked, N-acetyl-D-glucosamine  (cytosol)
   Genes: A3L23_RS16170

213. FACOAL150(ISO) (rxn05249_c0), EC 6.2.1.3
   ATP + CoA + fa3 → PPi + AMP + fa3coa  (cytosol)
   Genes: A3L23_RS20465 and A3L23_RS07805 and A3L23_RS20525 and A3L23_RS04630 and A3L23_RS16755 and A3L23_RS02030 and A3L23_RS15290 and A3L23_RS05035 and A3L23_RS04095 and A3L23_RS14590 and A3L23_RS02625 and A3L23_RS25270 and A3L23_RS15205 and A3L23_RS15620 and A3L23_RS01410 and A3L23_RS17415 and A3L23_RS19320 and A3L23_RS04905 and A3L23_RS10455 and A3L23_RS10745 and A3L23_RS16440

214. Dihydrolipoamide:NAD+ oxidoreductase (rxn01241_c0), EC 1.8.1.4
   NAD + Dihydrolipoamide ⇌ NADH + H+ + Lipoamide  (cytosol)
   Genes: (A3L23_RS05075 and A3L23_RS11045) or (A3L23_RS13450 and A3L23_RS00530)

215. isohexadecanoyl-lipoteichoic acid synthesis (n=24), linked, N-acetylglucosamine substituted (rxn10315_c0), EC 2.7.8.-
   24 UDP-N-acetylglucosamine + Isohexadecanoyllipoteichoic acid (n=24), linked, unsubstituted ⇌ 24 UDP + Isohexadecanoyllipoteichoic acid (n=24), linked, N-acetyl-D-glucosamine  (cytosol)
   Genes: A3L23_RS16170

216. 8-methyl-trans-non-2-enoyl-ACP:NAD+ oxidoreductase (A-specific) (rxn05447_c0), EC 1.3.1.0
   NADH + H+ + 8-methyl-trans-non-2-enoyl-ACP → NAD + 8-methyl-nonanoyl-ACP  (cytosol)
   Genes: A3L23_RS21290

217. 1,4-alpha-glucan-branching enzyme (rxn05740_c0)
   Phosphate + Glycogen ⇌ Glucose-1-phosphate + glycogen(n-1)  (cytosol)
   Genes: A3L23_RS17635

218. acyl-CoA dehydrogenase (dodecanoyl-CoA) (rxn10013_c0)
   NADH + H+ + (2E)-Dodecenoyl-CoA → NAD + Lauroyl-CoA  (cytosol)
   Genes: A3L23_RS12150 and A3L23_RS05000

219. rxn04133 (rxn04133_c0)
   H2O + 5-Hydroxyisourate → CO2 + H+ + Allantoin  (cytosol)

220. Acetamide amidohydrolase (rxn00231_c0), EC 3.5.1.4
   H2O + Acetamide → NH3 + Acetate  (cytosol)
   Genes: A3L23_RS06845 and A3L23_RS15915 and A3L23_RS03445

221. stearoyl-lipoteichoic acid synthesis (n=24), linked, glucose substituted (rxn10300_c0), EC 2.4.1.52
   24 UDP-glucose + Stearoyllipoteichoic acid (n=24), linked, unsubstituted ⇌ 24 UDP + Stearoyllipoteichoic acid (n=24), linked, glucose substituted  (cytosol)
   Genes: A3L23_RS24650 and A3L23_RS05375

222. myristoyl-lipoteichoic acid synthesis (n=24), linked, N-acetylglucosamine substituted (rxn10308_c0), EC 2.7.8.-
   24 UDP-N-acetylglucosamine + Myristoyllipoteichoic acid (n=24), linked, unsubstituted ⇌ 24 UDP + Myristoyllipoteichoic acid (n=24), linked, N-acetyl-D-glucosamine  (cytosol)
   Genes: A3L23_RS16170

223. protein-dithiol:NADP+ oxidoreductase (rxn06526_c0), EC 1.8.1.8
   NADP + Protein dithiol ⇌ NADPH + H+ + Protein disulfide  (cytosol)
   Genes: A3L23_RS06505

224. trans-Octodec-2-enoyl-ACP:NAD+ oxidoreductase (A-specific) (rxn05464_c0), EC 1.3.1.0
   NADH + H+ + trans-Octodec-2-enoyl-ACP → NAD + Octodecanoyl-ACP  (cytosol)
   Genes: A3L23_RS21290

225. 2-Methylpropanoyl-CoA:oxygen 2,3-oxidoreductase (rxn01923_c0), EC 1.3.99.2
   O2 + 2 Isobutyryl-CoA → 2 H2O + 2 Methacrylyl-CoA  (cytosol)
   Genes: A3L23_RS04820 and A3L23_RS02040 and A3L23_RS04920 and A3L23_RS05005 and A3L23_RS00485 and A3L23_RS14710 and A3L23_RS01885 and A3L23_RS07295 and A3L23_RS10760 and A3L23_RS15575 and A3L23_RS17060 and A3L23_RS22265

226. isotetradecanoyl-lipoteichoic acid synthesis (n=24), linked, N-acetylglucosamine substituted (rxn10312_c0), EC 2.7.8.-
   24 UDP-N-acetylglucosamine + Isotetradecanoyllipoteichoic acid (n=24), linked, unsubstituted ⇌ 24 UDP + Isotetradecanoyllipoteichoic acid (n=24), linked, N-acetyl-D-glucosamine  (cytosol)
   Genes: A3L23_RS16170

227. stearoyl-cardiolipin synthase (rxn10336_c0)
   2 Phosphatidylglycerol dioctadecanoyl → Glycerol + Stearoylcardiolipin (B. subtilis)  (cytosol)

228. Adenosine 3',5'-bisphosphate 3'-phosphohydrolase (rxn00137_c0), EC 3.1.3.7
   H2O + Adenosine 3-5-bisphosphate → Phosphate + AMP  (cytosol)

229. S-Adenosyl-L-methionine hydrolase (rxn00125_c0), EC 3.3.1.2
   H+ + 5-Methylthioadenosine + L-Homoserine → H2O + S-Adenosyl-L-methionine  (cytosol)

230. Methyltransferase (rxn11944_c0), EC 2.1.1.-
   S-Adenosyl-L-methionine + Tetrahydropteroyltri-L-glutamate → S-Adenosyl-homocysteine + H+ + 5-Methyltetrahydropteroyltri-L-glutamate  (cytosol)
   Genes: A3L23_RS03675

231. 2-octaprenyl-6-methoxyphenol hydroxylase (rxn12224_c0)
   O2 + 2-Octaprenyl-6-methoxyphenol → H2O + 2-Octaprenyl-6-methoxy-1,4-benzoquinone  (cytosol)

232. peptide-methionine:thioredoxin-disulfide S-oxidoreductase (rxn07438_c0), EC 1.8.4.12
   H2O + trdox + Peptide-L-methionine ⇌ trdrd + Peptide-L-methionine (R)-S-oxide  (cytosol)
   Genes: A3L23_RS21915

233. hydrogen peroxide reductase (thioredoxin) (rxn09296_c0), EC 1.11.1.-
   H2O2 + trdrd → 2 H2O + trdox  (cytosol)
   Genes: A3L23_RS08890 and A3L23_RS03820 and A3L23_RS19945

234. 2-Acetolactate pyruvate-lyase (carboxylating) (rxn02185_c0), EC 2.2.1.6
   TPP + ALCTT ⇌ Pyruvate + 2-Hydroxyethyl-ThPP  (cytosol)
   Genes: A3L23_RS23365 and A3L23_RS23370

235. 3-deoxy-D-manno-octulosonate D-arabinose-lyase (pyruvate-forming) (rxn01151_c0), EC 4.1.2.23
   Pyruvate + D-Arabinose → KDO  (cytosol)

236. (S)-2-Aceto-2-hydroxybutanoate pyruvate-lyase (carboxylating) (rxn03194_c0), EC 2.2.1.6
   2-Oxobutyrate + 2-Hydroxyethyl-ThPP ⇌ TPP + 2-Aceto-2-hydroxybutanoate  (cytosol)
   Genes: A3L23_RS23365 and A3L23_RS23370